One subsystem of 1950664.0 (lanl/friendlyNets), a genome-scale metabolic model of Bacteroidales bacterium UBA5918: 9 reactions and 6 genes.
The model file names no subsystems; reactions are grouped by the subsystem or pathway that their identifiers have in BiGG, VMH, KEGG or MetaCyc, so a group may be only a fragment of its pathway.

- D-Glucosamine1-phosphate <-> D-Glucosamine phosphate in the cytosol. D-Glucosamine 1-phosphate 1,6-phosphomutase (EC 5.4.2.10), encoded by MDA3823099.1 or MDA3822558.1.
- H2O + D-Glucosamine phosphate -> NH3 + D-fructose-6-phosphate in the cytosol. D-glucosamine-6-phosphate aminohydrolase (ketol isomerizing) (EC 3.5.99.6), encoded by MDA3823893.1.
- N-Acetyl-D-glucosamine 6-phosphate -> N-Acetyl-D-glucosamine1-phosphate in the cytosol. N-Acetyl-D-glucosamine 1-phosphate 1,6-phosphomutase (EC 5.4.2.3), no gene assigned.
- UTP + N-Acetyl-D-glucosamine1-phosphate -> PPi + UDP-N-acetylglucosamine in the cytosol. UTP:N-acetyl-alpha-D-glucosamine-1-phosphate uridylyltransferase (EC 2.7.7.23), no gene assigned.
- UDP-N-acetylglucosamine + H2O -> UDP + N-Acetyl-D-mannosamine in the cytosol. UDP-N-acetyl-D-glucosamine 2-epimerase (EC 3.2.1.183, 5.1.3.14), encoded by MDA3824006.1.
- UDP-N-acetylglucosamine <-> UDP-N-acetyl-D-mannosamine in the cytosol. UDP-N-acetyl-D-glucosamine 2-epimerase (EC 5.1.3.14), encoded by MDA3824006.1.
- UDP-N-acetylglucosamine + Phosphoenolpyruvate -> UDP-N-acetylglucosamine enolpyruvate + Phosphate in the cytosol. Phosphoenolpyruvate:UDP-N-acetyl-D-glucosamine 1-carboxyvinyl-transferase (EC 2.5.1.7), encoded by MDA3821139.1.
- NADPH + H+ + UDP-N-acetylglucosamine enolpyruvate -> UDP-MurNAc + NADP in the cytosol. UDP-N-acetylmuramate:NADP+ oxidoreductase (EC 1.1.1.158, 1.3.1.98), no gene assigned.
- H2O + 2 NAD + UDP-N-acetylglucosamine <-> UDP-N-acetyl-D-glucosaminouronate + 2 NADH + 3 H+ in the cytosol. UDP-N-acetyl-D-glucosamine:NAD+ 6-oxidoreductase (EC 1.1.1.136), encoded by MDA3821080.1.

Genes: MDA3824006.1, MDA3823893.1, MDA3821139.1, MDA3821080.1, MDA3823099.1, MDA3822558.1

Subsystem: Amino sugar and nucleotide sugar metabolism